KBase model GCF_000007465.2: Exchange and demand reactions
Organism: Streptococcus mutans UA159
97 reactions.

Boundary reactions, extracellular space, leaves the system: Gly-Gln; ARSENOBETAINE; Amylotriose; BET; Gly-Cys; Choline sulfate; D-Mannitol; L-methionine R-oxide; Sulfoacetate; hexanesulfonate; Gly-Met; Taurine; Spermidine; Maltohexaose; L-Cysteate; gly-asp-L; N-Acetyl-D-glucosamine; CELB; Butyro-betaine; Gly-Phe; Isethionate; D-Methionine; Sorbitol; Hg2+; Sucrose; Maltose; MOPS; Ala-His; Uracil; Ursin; Cys-Gly; L-Glutamine; Ala-Gln; L-Valine; Cd2+; LACT; L-alanylglycine; Ala-Leu; BIOT; L-Methionine S-oxide; GLUM; L-Arabinose; Pb; L-Cysteine; L-Methionine; CO2; Gly-Tyr; Carnitine; Riboflavin; ala-L-asp-L; Gly-Leu; methanesulfonate; ala-L-glu-L; Ferrichrome; gly-glu-L; met-L-ala-L; L-Leucine; 4-Hydroxy-benzylalcohol; gly-pro-L; Putrescine; TRHL; L-Proline; ethanesulfonate; Salicin; L-Isoleucine; Dulcose; D-Mannose; Nicotinamide ribonucleotide; butanesulfonate; Choline; Glycolaldehyde; ala-L-Thr-L; crotonobetaine; Fe(III)dicitrate; gly-asn-L; Citrate; D-Fructose.
Boundary reactions, extracellular space, both ways: Fe2+; Ca2+; O2; H+; Sulfate; Cl-; Mn2+; fe3; K+; Co2+; Phosphate; Cu2+; Zn2+; Mg; D-Glucose; NH3; H2O.
Boundary reactions, cytosol, leaves the system: Biomass; glycogen(n-1); S-Adenosyl-4-methylthio-2-oxobutanoate.